Biosynthesis of amino acids - Yersinia massiliensis
KEGG pathway yma01230
Organism: Yersinia massiliensis (Prokaryotes > Bacteria > Enterobacteria > Yersinia)
The steps and any description are KEGG's general ones. This genome's genes are matched to them by orthology.
Class: Pathway map

Valine/isoleucine biosynthesis, pyruvate => valine / 2-oxobutanoate => isoleucine (module M00019, complete in this genome):
1) Pyruvate => (S)-2-Acetolactate. (S)-2-Acetolactate + CO2 <=> 2 Pyruvate (R00226, EC 2.2.1.6). Catalysed by acetolactate synthase I/II/III large subunit: DA391_18720, DA391_20645, DA391_22105; acetolactate synthase I/III small subunit: DA391_18715; acetolactate synthase II small subunit: DA391_22100.
2) (S)-2-Acetolactate <=> 3-Hydroxy-3-methyl-2-oxobutanoic acid (R05071, EC 1.1.1.86). Catalysed by ketol-acid reductoisomerase: DA391_22070.
3) 3-Hydroxy-3-methyl-2-oxobutanoic acid => (R)-2,3-Dihydroxy-3-methylbutanoate. (R)-2,3-Dihydroxy-3-methylbutanoate + NADP+ <=> 3-Hydroxy-3-methyl-2-oxobutanoic acid + NADPH + H+ (R04440, EC 1.1.1.86). Catalysed by ketol-acid reductoisomerase: DA391_22070.
- Alternative to steps 2-3: (S)-2-Acetolactate => (R)-2,3-Dihydroxy-3-methylbutanoate. (R)-2,3-Dihydroxy-3-methylbutanoate + NADP+ <=> (S)-2-Acetolactate + NADPH + H+ (R04439, EC 1.1.1.86). Catalysed by ketol-acid reductoisomerase: DA391_22070.
4) (R)-2,3-Dihydroxy-3-methylbutanoate => 3-Methyl-2-oxobutanoic acid. (R)-2,3-Dihydroxy-3-methylbutanoate <=> 3-Methyl-2-oxobutanoic acid + H2O (R04441, EC 4.2.1.9). Catalysed by dihydroxy-acid dehydratase: DA391_22090.
5) 3-Methyl-2-oxobutanoic acid <=> L-Valine. L-Valine + 2-Oxoglutarate <=> 3-Methyl-2-oxobutanoic acid + L-Glutamate (R01214, EC 2.6.1.42). Catalysed by branched-chain amino acid aminotransferase: DA391_22095.
6) New starting compound: 2-Oxobutanoate => (S)-2-Aceto-2-hydroxybutanoate. Pyruvate + 2-Oxobutanoate <=> (S)-2-Aceto-2-hydroxybutanoate + CO2 (R08648, EC 2.2.1.6). Catalysed by acetolactate synthase I/II/III large subunit: DA391_18720, DA391_20645, DA391_22105; acetolactate synthase I/III small subunit: DA391_18715; acetolactate synthase II small subunit: DA391_22100.
7) (S)-2-Aceto-2-hydroxybutanoate <=> (R)-3-Hydroxy-3-methyl-2-oxopentanoate (R05069, EC 1.1.1.86). Catalysed by ketol-acid reductoisomerase: DA391_22070.
8) (R)-3-Hydroxy-3-methyl-2-oxopentanoate => (R)-2,3-Dihydroxy-3-methylpentanoate. (R)-2,3-Dihydroxy-3-methylpentanoate + NADP+ <=> (R)-3-Hydroxy-3-methyl-2-oxopentanoate + NADPH + H+ (R05068, EC 1.1.1.86). Catalysed by ketol-acid reductoisomerase: DA391_22070.
9) (R)-2,3-Dihydroxy-3-methylpentanoate => (S)-3-Methyl-2-oxopentanoic acid. (R)-2,3-Dihydroxy-3-methylpentanoate <=> (S)-3-Methyl-2-oxopentanoic acid + H2O (R05070, EC 4.2.1.9). Catalysed by dihydroxy-acid dehydratase: DA391_22090.
10) (S)-3-Methyl-2-oxopentanoic acid <=> L-Isoleucine. L-Isoleucine + 2-Oxoglutarate <=> (S)-3-Methyl-2-oxopentanoic acid + L-Glutamate (R02199, EC 2.6.1.42). Catalysed by branched-chain amino acid aminotransferase: DA391_22095.

Lysine biosynthesis, succinyl-DAP pathway, aspartate => lysine (module M00016, complete in this genome):
1) L-Aspartate => 4-Phospho-L-aspartate. ATP + L-Aspartate <=> ADP + 4-Phospho-L-aspartate (R00480, EC 2.7.2.4). Catalysed by aspartate kinase: DA391_01505; bifunctional aspartokinase / homoserine dehydrogenase 1: DA391_19050; bifunctional aspartokinase / homoserine dehydrogenase 2: metL (DA391_22375).
2) 4-Phospho-L-aspartate => L-Aspartate 4-semialdehyde. L-Aspartate 4-semialdehyde + Orthophosphate + NADP+ <=> 4-Phospho-L-aspartate + NADPH + H+ (R02291, EC 1.2.1.11). Catalysed by aspartate-semialdehyde dehydrogenase: asd (DA391_00680).
3) L-Aspartate 4-semialdehyde => (2S,4S)-4-Hydroxy-2,3,4,5-tetrahydrodipicolinate. L-Aspartate 4-semialdehyde + Pyruvate <=> (2S,4S)-4-Hydroxy-2,3,4,5-tetrahydrodipicolinate + H2O (R10147, EC 4.3.3.7). Catalysed by 4-hydroxy-tetrahydrodipicolinate synthase: DA391_06095.
4) (2S,4S)-4-Hydroxy-2,3,4,5-tetrahydrodipicolinate => 2,3,4,5-Tetrahydrodipicolinate. 2,3,4,5-Tetrahydrodipicolinate + NAD+ + H2O <=> (2S,4S)-4-Hydroxy-2,3,4,5-tetrahydrodipicolinate + NADH + H+ (R04198, EC 1.17.1.8). Catalysed by 4-hydroxy-tetrahydrodipicolinate reductase: DA391_18935. Alternatively: 2,3,4,5-Tetrahydrodipicolinate + NADP+ + H2O <=> (2S,4S)-4-Hydroxy-2,3,4,5-tetrahydrodipicolinate + NADPH + H+ (R04199, EC 1.17.1.8). Catalysed by 4-hydroxy-tetrahydrodipicolinate reductase: DA391_18935.
5) 2,3,4,5-Tetrahydrodipicolinate => N-Succinyl-2-L-amino-6-oxoheptanedioate. Succinyl-CoA + 2,3,4,5-Tetrahydrodipicolinate + H2O <=> CoA + N-Succinyl-2-L-amino-6-oxoheptanedioate (R04365, EC 2.3.1.117). Catalysed by 2,3,4,5-tetrahydropyridine-2,6-dicarboxylate N-succinyltransferase: dapD (DA391_04825).
6) N-Succinyl-2-L-amino-6-oxoheptanedioate => N-Succinyl-LL-2,6-diaminoheptanedioate. N-Succinyl-LL-2,6-diaminoheptanedioate + 2-Oxoglutarate <=> N-Succinyl-2-L-amino-6-oxoheptanedioate + L-Glutamate (R04475, EC 2.6.1.17). Catalysed by acetylornithine/N-succinyldiaminopimelate aminotransferase: DA391_01020.
7) N-Succinyl-LL-2,6-diaminoheptanedioate => LL-2,6-Diaminoheptanedioate. N-Succinyl-LL-2,6-diaminoheptanedioate + H2O <=> Succinate + LL-2,6-Diaminoheptanedioate (R02734, EC 3.5.1.18). Catalysed by succinyl-diaminopimelate desuccinylase: dapE (DA391_06140).
8) LL-2,6-Diaminoheptanedioate <=> meso-2,6-Diaminoheptanedioate (R02735, EC 5.1.1.7). Catalysed by diaminopimelate epimerase: DA391_21885.
9) meso-2,6-Diaminoheptanedioate => L-Lysine. meso-2,6-Diaminoheptanedioate <=> L-Lysine + CO2 (R00451, EC 4.1.1.20). Catalysed by diaminopimelate decarboxylase: DA391_04605.

Methionine biosynthesis, aspartate => homoserine => methionine (module M00017, complete in this genome):
1) L-Aspartate => 4-Phospho-L-aspartate. Reaction R00480 (DA391_01505, DA391_19050, metL), as in step 1 of module M00016.
2) 4-Phospho-L-aspartate => L-Aspartate 4-semialdehyde. Reaction R02291 (asd), as in step 2 of module M00016.
3) L-Aspartate 4-semialdehyde => L-Homoserine. L-Homoserine + NAD+ <=> L-Aspartate 4-semialdehyde + NADH + H+ (R01773, EC 1.1.1.3). Catalysed by bifunctional aspartokinase / homoserine dehydrogenase 1: DA391_19050; bifunctional aspartokinase / homoserine dehydrogenase 2: metL. Alternatively: L-Homoserine + NADP+ <=> L-Aspartate 4-semialdehyde + NADPH + H+ (R01775, EC 1.1.1.3). Catalysed by bifunctional aspartokinase / homoserine dehydrogenase 1: DA391_19050; bifunctional aspartokinase / homoserine dehydrogenase 2: metL.
4) L-Homoserine => O-Succinyl-L-homoserine. Succinyl-CoA + L-Homoserine <=> CoA + O-Succinyl-L-homoserine (R01777, EC 2.3.1.46). Catalysed by homoserine O-succinyltransferase/O-acetyltransferase: DA391_01470.
5) O-Succinyl-L-homoserine => L-Cystathionine. O-Succinyl-L-homoserine + L-Cysteine <=> L-Cystathionine + Succinate (R03260, EC 2.5.1.48). Catalysed by cystathionine gamma-synthase: DA391_22370.
6) From the product of step 3: L-Homoserine => O-Phospho-L-homoserine. ATP + L-Homoserine <=> ADP + O-Phospho-L-homoserine (R01771, EC 2.7.1.39). Catalysed by homoserine kinase: DA391_19045.
7) O-Phospho-L-homoserine => L-Cystathionine. Reaction R13363. No gene is listed for this step.
8) L-Cystathionine => L-Homocysteine. L-Cystathionine + H2O <=> L-Homocysteine + Ammonia + Pyruvate (R01286, EC 4.4.1.13). Catalysed by cysteine-S-conjugate beta-lyase: DA391_02905, metC (DA391_04060); cysteine-S-conjugate beta-lyase: DA391_11170.
9) L-Homocysteine => L-Methionine. 5-Methyltetrahydrofolate + L-Homocysteine <=> Tetrahydrofolate + L-Methionine (R00946, EC 2.1.1.13). Catalysed by 5-methyltetrahydrofolate--homocysteine methyltransferase: DA391_01495. Alternatively: 5-Methyltetrahydropteroyltri-L-glutamate + L-Homocysteine <=> Tetrahydropteroyltri-L-glutamate + L-Methionine (R04405, EC 2.1.1.14). Catalysed by 5-methyltetrahydropteroyltriglutamate--homocysteine methyltransferase: DA391_21600.

Histidine biosynthesis, PRPP => histidine (module M00026, complete in this genome):
1) 5-Phospho-alpha-D-ribose 1-diphosphate => 1-(5-Phospho-D-ribosyl)-ATP. 1-(5-Phospho-D-ribosyl)-ATP + Diphosphate <=> ATP + 5-Phospho-alpha-D-ribose 1-diphosphate (R01071, EC 2.4.2.17). Catalysed by ATP phosphoribosyltransferase: DA391_07960.
2) 1-(5-Phospho-D-ribosyl)-ATP => Phosphoribosyl-AMP. 1-(5-Phospho-D-ribosyl)-ATP + H2O <=> Phosphoribosyl-AMP + Diphosphate (R04035, EC 3.6.1.31). Catalysed by phosphoribosyl-AMP cyclohydrolase / phosphoribosyl-ATP pyrophosphohydrolase: DA391_07925.
3) Phosphoribosyl-AMP => 5-(5-Phospho-D-ribosylaminoformimino)-1-(5-phosphoribosyl)-imidazole-4-carboxamide. Phosphoribosyl-AMP + H2O <=> 5-(5-Phospho-D-ribosylaminoformimino)-1-(5-phosphoribosyl)-imidazole-4-carboxamide (R04037, EC 3.5.4.19). Catalysed by phosphoribosyl-AMP cyclohydrolase / phosphoribosyl-ATP pyrophosphohydrolase: DA391_07925.
4) 5-(5-Phospho-D-ribosylaminoformimino)-1-(5-phosphoribosyl)-imidazole-4-carboxamide <=> N-(5'-Phospho-D-1'-ribulosylformimino)-5-amino-1-(5''-phospho-D-ribosyl)-4-imidazolecarboxamide (R04640, EC 5.3.1.16). Catalysed by phosphoribosylformimino-5-aminoimidazole carboxamide ribotide isomerase: hisA (DA391_07935).
5) N-(5'-Phospho-D-1'-ribulosylformimino)-5-amino-1-(5''-phospho-D-ribosyl)-4-imidazolecarboxamide => D-erythro-1-(Imidazol-4-yl)glycerol 3-phosphate. N-(5'-Phospho-D-1'-ribulosylformimino)-5-amino-1-(5''-phospho-D-ribosyl)-4-imidazolecarboxamide + L-Glutamine <=> D-erythro-1-(Imidazol-4-yl)glycerol 3-phosphate + 1-(5'-Phosphoribosyl)-5-amino-4-imidazolecarboxamide + L-Glutamate (R04558, EC 4.3.2.10). Catalysed by imidazole glycerol-phosphate synthase subunit HisF: hisF (DA391_07930); imidazole glycerol-phosphate synthase subunit HisH: hisH (DA391_07940).
6) D-erythro-1-(Imidazol-4-yl)glycerol 3-phosphate => 3-(Imidazol-4-yl)-2-oxopropyl phosphate. D-erythro-1-(Imidazol-4-yl)glycerol 3-phosphate <=> 3-(Imidazol-4-yl)-2-oxopropyl phosphate + H2O (R03457, EC 4.2.1.19). Catalysed by imidazoleglycerol-phosphate dehydratase / histidinol-phosphatase: DA391_07945.
7) 3-(Imidazol-4-yl)-2-oxopropyl phosphate => L-Histidinol phosphate. L-Histidinol phosphate + 2-Oxoglutarate <=> 3-(Imidazol-4-yl)-2-oxopropyl phosphate + L-Glutamate (R03243, EC 2.6.1.9). Catalysed by histidinol-phosphate aminotransferase: DA391_07950, DA391_17955.
8) L-Histidinol phosphate => L-Histidinol. L-Histidinol phosphate + H2O <=> L-Histidinol + Orthophosphate (R03013, EC 3.1.3.15). Catalysed by imidazoleglycerol-phosphate dehydratase / histidinol-phosphatase: DA391_07945.
9) L-Histidinol => L-Histidinal. L-Histidinol + NAD+ <=> L-Histidinal + NADH + H+ (R03012, EC 1.1.1.23). Catalysed by histidinol dehydrogenase: hisD (DA391_07955).
10) L-Histidinal => L-Histidine. L-Histidinal + H2O + NAD+ <=> L-Histidine + NADH + H+ (R01163, EC 1.1.1.23). Catalysed by histidinol dehydrogenase: hisD.

Shikimate pathway, phosphoenolpyruvate + erythrose-4P => chorismate (module M00022, complete in this genome):
1) Phosphoenolpyruvate + D-Erythrose 4-phosphate => 2-Dehydro-3-deoxy-D-arabino-heptonate 7-phosphate. Phosphoenolpyruvate + D-Erythrose 4-phosphate + H2O <=> 2-Dehydro-3-deoxy-D-arabino-heptonate 7-phosphate + Orthophosphate (R01826, EC 2.5.1.54). Catalysed by 3-deoxy-7-phosphoheptulonate synthase: DA391_11985, DA391_15475, DA391_17500.
2) 2-Dehydro-3-deoxy-D-arabino-heptonate 7-phosphate => 3-Dehydroquinate. 2-Dehydro-3-deoxy-D-arabino-heptonate 7-phosphate <=> 3-Dehydroquinate + Orthophosphate (R03083, EC 4.2.3.4). Catalysed by 3-dehydroquinate synthase: DA391_00920.
3) 3-Dehydroquinate => 3-Dehydroshikimate. 3-Dehydroquinate <=> 3-Dehydroshikimate + H2O (R03084, EC 4.2.1.10). Catalysed by 3-dehydroquinate dehydratase I: DA391_12675; 3-dehydroquinate dehydratase II: aroQ (DA391_01810).
4) 3-Dehydroshikimate => Shikimate. Shikimate + NADP+ <=> 3-Dehydroshikimate + NADPH + H+ (R02413, EC 1.1.1.25). Catalysed by shikimate dehydrogenase: DA391_01425.
5) Shikimate => Shikimate 3-phosphate. ATP + Shikimate <=> ADP + Shikimate 3-phosphate (R02412, EC 2.7.1.71). Catalysed by shikimate kinase: DA391_00915, DA391_17170.
6) Shikimate 3-phosphate => 5-O-(1-Carboxyvinyl)-3-phosphoshikimate. Phosphoenolpyruvate + Shikimate 3-phosphate <=> Orthophosphate + 5-O-(1-Carboxyvinyl)-3-phosphoshikimate (R03460, EC 2.5.1.19). Catalysed by 3-phosphoshikimate 1-carboxyvinyltransferase: aroA (DA391_14410).
7) 5-O-(1-Carboxyvinyl)-3-phosphoshikimate => Chorismate. 5-O-(1-Carboxyvinyl)-3-phosphoshikimate <=> Chorismate + Orthophosphate (R01714, EC 4.2.3.5). Catalysed by chorismate synthase: DA391_06990.

Tryptophan biosynthesis, chorismate => tryptophan (module M00023, complete in this genome):
1) Chorismate => Anthranilate. Chorismate + Ammonia <=> Anthranilate + Pyruvate + H2O (R00985, EC 4.1.3.27). Catalysed by anthranilate synthase component I: DA391_10875; anthranilate synthase component II: DA391_10870. Alternatively: Chorismate + L-Glutamine <=> Anthranilate + Pyruvate + L-Glutamate (R00986, EC 4.1.3.27). Catalysed by anthranilate synthase component I: DA391_10875; anthranilate synthase component II: DA391_10870.
2) Anthranilate => N-(5-Phospho-D-ribosyl)anthranilate. N-(5-Phospho-D-ribosyl)anthranilate + Diphosphate <=> Anthranilate + 5-Phospho-alpha-D-ribose 1-diphosphate (R01073, EC 2.4.2.18). Catalysed by anthranilate phosphoribosyltransferase: trpD (DA391_10865).
3) N-(5-Phospho-D-ribosyl)anthranilate <=> 1-(2-Carboxyphenylamino)-1-deoxy-D-ribulose 5-phosphate (R03509, EC 5.3.1.24). Catalysed by indole-3-glycerol phosphate synthase / phosphoribosylanthranilate isomerase: DA391_10860.
4) 1-(2-Carboxyphenylamino)-1-deoxy-D-ribulose 5-phosphate => Indoleglycerol phosphate. 1-(2-Carboxyphenylamino)-1-deoxy-D-ribulose 5-phosphate <=> Indoleglycerol phosphate + CO2 + H2O (R03508, EC 4.1.1.48). Catalysed by indole-3-glycerol phosphate synthase / phosphoribosylanthranilate isomerase: DA391_10860.
5) Indoleglycerol phosphate => L-Tryptophan. L-Serine + Indoleglycerol phosphate <=> L-Tryptophan + D-Glyceraldehyde 3-phosphate + H2O (R02722, EC 4.2.1.20). Catalysed by tryptophan synthase alpha chain: DA391_10850; tryptophan synthase beta chain: trpB (DA391_10855).

Glycolysis, core module involving three-carbon compounds (module M00002, complete in this genome):
1) Glycerone phosphate <=> D-Glyceraldehyde 3-phosphate. D-Glyceraldehyde 3-phosphate <=> Glycerone phosphate (R01015, EC 5.3.1.1). Catalysed by triosephosphate isomerase (TIM): DA391_22395.
2) D-Glyceraldehyde 3-phosphate <=> 3-Phospho-D-glyceroyl phosphate. D-Glyceraldehyde 3-phosphate + Orthophosphate + NAD+ <=> 3-Phospho-D-glyceroyl phosphate + NADH + H+ (R01061, EC 1.2.1.12). Catalysed by glyceraldehyde 3-phosphate dehydrogenase (phosphorylating): DA391_10625.
3) 3-Phospho-D-glyceroyl phosphate <=> 3-Phospho-D-glycerate. ATP + 3-Phospho-D-glycerate <=> ADP + 3-Phospho-D-glyceroyl phosphate (R01512, EC 2.7.2.3). Catalysed by phosphoglycerate kinase: DA391_04305.
4) 3-Phospho-D-glycerate <=> 2-Phospho-D-glycerate. 2-Phospho-D-glycerate <=> 3-Phospho-D-glycerate (R01518, EC 5.4.2.11, 5.4.2.12). Catalysed by 2,3-bisphosphoglycerate-dependent phosphoglycerate mutase: DA391_15470; 2,3-bisphosphoglycerate-independent phosphoglycerate mutase: DA391_22470; 2,3-bisphosphoglycerate-dependent phosphoglycerate mutase: DA391_19080.
5) 2-Phospho-D-glycerate <=> Phosphoenolpyruvate. 2-Phospho-D-glycerate <=> Phosphoenolpyruvate + H2O (R00658, EC 4.2.1.11). Catalysed by enolase 1/2/3: DA391_18290.
6) Phosphoenolpyruvate => Pyruvate. ATP + Pyruvate <=> ADP + Phosphoenolpyruvate (R00200, EC 2.7.1.40). Catalysed by pyruvate kinase: DA391_11905, pyk (DA391_12180).

Ornithine biosynthesis, glutamate => ornithine (module M00028, complete in this genome):
1) L-Glutamate => N-Acetyl-L-glutamate. Acetyl-CoA + L-Glutamate <=> CoA + N-Acetyl-L-glutamate (R00259, EC 2.3.1.1). Catalysed by amino-acid N-acetyltransferase: DA391_04715.
2) N-Acetyl-L-glutamate => N-Acetyl-L-glutamate 5-phosphate. ATP + N-Acetyl-L-glutamate <=> ADP + N-Acetyl-L-glutamate 5-phosphate (R02649, EC 2.7.2.8). Catalysed by acetylglutamate kinase: argB (DA391_22265).
3) N-Acetyl-L-glutamate 5-phosphate => N-Acetyl-L-glutamate 5-semialdehyde. N-Acetyl-L-glutamate 5-semialdehyde + Orthophosphate + NADP+ <=> N-Acetyl-L-glutamate 5-phosphate + NADPH + H+ (R03443, EC 1.2.1.38). Catalysed by N-acetyl-gamma-glutamyl-phosphate reductase: DA391_22270.
4) N-Acetyl-L-glutamate 5-semialdehyde => N-Acetylornithine. N-Acetylornithine + 2-Oxoglutarate <=> N-Acetyl-L-glutamate 5-semialdehyde + L-Glutamate (R02283, EC 2.6.1.11). Catalysed by acetylornithine/N-succinyldiaminopimelate aminotransferase: DA391_01020.
5) N-Acetylornithine => L-Ornithine. N-Acetylornithine + H2O <=> Acetate + L-Ornithine (R00669, EC 3.5.1.16). Catalysed by acetylornithine deacetylase: DA391_22275.

Pentose phosphate pathway, non-oxidative phase, fructose-6P => ribose-5P (module M00007, complete in this genome):
1) D-Fructose 6-phosphate + D-Glyceraldehyde 3-phosphate <=> D-Erythrose 4-phosphate + D-Xylulose 5-phosphate (R01067, EC 2.2.1.1). Catalysed by transketolase: tkt (DA391_04295), DA391_17645, DA391_17650.
2) D-Erythrose 4-phosphate + D-Fructose 6-phosphate <=> Sedoheptulose 7-phosphate + D-Glyceraldehyde 3-phosphate. Sedoheptulose 7-phosphate + D-Glyceraldehyde 3-phosphate <=> D-Erythrose 4-phosphate + D-Fructose 6-phosphate (R08575, EC 2.2.1.2). Catalysed by transaldolase: tal (DA391_19025).
3) Sedoheptulose 7-phosphate + D-Glyceraldehyde 3-phosphate <=> D-Ribose 5-phosphate + D-Xylulose 5-phosphate (R01641, EC 2.2.1.1). Catalysed by transketolase: tkt, DA391_17645, DA391_17650.
4) D-Xylulose 5-phosphate <=> D-Ribulose 5-phosphate. D-Ribulose 5-phosphate <=> D-Xylulose 5-phosphate (R01529, EC 5.1.3.1). Catalysed by ribulose-phosphate 3-epimerase: DA391_00935.
5) D-Ribulose 5-phosphate <=> D-Ribose 5-phosphate. D-Ribose 5-phosphate <=> D-Ribulose 5-phosphate (R01056, EC 5.3.1.6). Catalysed by ribose 5-phosphate isomerase A: DA391_04340; ribose 5-phosphate isomerase B: rpiB (DA391_13805).

Serine biosynthesis, glycerate-3P => serine (module M00020, complete in this genome):
1) 3-Phospho-D-glycerate <=> 3-Phosphonooxypyruvate. 3-Phospho-D-glycerate + NAD+ <=> 3-Phosphonooxypyruvate + NADH + H+ (R01513, EC 1.1.1.95). Catalysed by D-3-phosphoglycerate dehydrogenase / 2-oxoglutarate reductase: DA391_04345.
2) 3-Phosphonooxypyruvate <=> O-Phospho-L-serine. O-Phospho-L-serine + 2-Oxoglutarate <=> 3-Phosphonooxypyruvate + L-Glutamate (R04173, EC 2.6.1.52). Catalysed by phosphoserine aminotransferase: DA391_14415.
3) O-Phospho-L-serine => L-Serine. O-Phospho-L-serine + H2O <=> L-Serine + Orthophosphate (R00582, EC 3.1.3.3). Catalysed by phosphoserine phosphatase: serB (DA391_19190).

Phenylalanine biosynthesis, chorismate => phenylpyruvate => phenylalanine (module M00024, complete in this genome):
1) Chorismate <=> Prephenate (R01715, EC 5.4.99.5). Catalysed by chorismate mutase: DA391_14585; chorismate mutase / prephenate dehydratase: pheA (DA391_17490); chorismate mutase / prephenate dehydrogenase: tyrA (DA391_17495).
2) Prephenate => Phenylpyruvate. Prephenate <=> Phenylpyruvate + H2O + CO2 (R01373, EC 4.2.1.51, 4.2.1.91). Catalysed by cyclohexadienyl dehydratase: DA391_17960; chorismate mutase / prephenate dehydratase: pheA.
3) Phenylpyruvate => L-Phenylalanine. L-Phenylalanine + 2-Oxoglutarate <=> Phenylpyruvate + L-Glutamate (R00694, EC 2.6.1.1, 2.6.1.57, 2.6.1.9). Catalysed by aspartate aminotransferase: DA391_14300; histidinol-phosphate aminotransferase: DA391_07950, DA391_17955; aromatic-amino-acid transaminase: DA391_01620.

Tyrosine biosynthesis, chorismate => HPP => tyrosine (module M00025, complete in this genome):
1) Chorismate => Prephenate. Reaction R01715 (DA391_14585, pheA, tyrA), as in step 1 of module M00024.
2) Prephenate => 3-(4-Hydroxyphenyl)pyruvate. Prephenate + NAD+ <=> 3-(4-Hydroxyphenyl)pyruvate + CO2 + NADH + H+ (R01728, EC 1.3.1.12). Catalysed by chorismate mutase / prephenate dehydrogenase: tyrA.
3) 3-(4-Hydroxyphenyl)pyruvate => L-Tyrosine. L-Tyrosine + 2-Oxoglutarate <=> 3-(4-Hydroxyphenyl)pyruvate + L-Glutamate (R00734, EC 2.6.1.1, 2.6.1.57, 2.6.1.9). Catalysed by aspartate aminotransferase: DA391_14300; histidinol-phosphate aminotransferase: DA391_07950, DA391_17955; aromatic-amino-acid transaminase: DA391_01620.

Citrate cycle, first carbon oxidation, oxaloacetate => 2-oxoglutarate (module M00010, complete in this genome):
1) Oxaloacetate + Acetyl-CoA => Citrate. Citrate + CoA <=> Acetyl-CoA + H2O + Oxaloacetate (R00351, EC 2.3.3.1). Catalysed by citrate synthase: gltA (DA391_15620).
2) Citrate => Isocitrate. Citrate <=> cis-Aconitate + H2O (R01325, EC 4.2.1.3). Catalysed by aconitate hydratase 2 / 2-methylisocitrate dehydratase: acnB (DA391_18505); aconitate hydratase A / 2-methylisocitrate dehydratase: acnA (DA391_10955). Then: Isocitrate <=> cis-Aconitate + H2O (R01900, EC 4.2.1.3). Catalysed by aconitate hydratase 2 / 2-methylisocitrate dehydratase: acnB; aconitate hydratase A / 2-methylisocitrate dehydratase: acnA. Alternatively: Citrate <=> Isocitrate (R01324, EC 4.2.1.3). Catalysed by aconitate hydratase 2 / 2-methylisocitrate dehydratase: acnB; aconitate hydratase A / 2-methylisocitrate dehydratase: acnA.
3) Isocitrate => 2-Oxoglutarate. Isocitrate + NADP+ <=> Oxalosuccinate + NADPH + H+ (R01899, EC 1.1.1.42). Catalysed by isocitrate dehydrogenase: DA391_13345. Then: Oxalosuccinate <=> 2-Oxoglutarate + CO2 (R00268, EC 1.1.1.42). Catalysed by isocitrate dehydrogenase: DA391_13345. Alternatively: Isocitrate + NADP+ <=> 2-Oxoglutarate + CO2 + NADPH + H+ (R00267, EC 1.1.1.42). Catalysed by isocitrate dehydrogenase: DA391_13345.

Proline biosynthesis, glutamate => proline (module M00015, complete in this genome):
1) L-Glutamate => L-Glutamyl 5-phosphate. ATP + L-Glutamate <=> ADP + L-Glutamyl 5-phosphate (R00239, EC 2.7.2.11). Catalysed by glutamate 5-kinase: DA391_17215.
2) L-Glutamyl 5-phosphate => L-Glutamate 5-semialdehyde. L-Glutamate 5-semialdehyde + Orthophosphate + NADP+ <=> L-Glutamyl 5-phosphate + NADPH + H+ (R03313, EC 1.2.1.41). Catalysed by glutamate-5-semialdehyde dehydrogenase: proA (DA391_17210).
3) L-Glutamate 5-semialdehyde => (S)-1-Pyrroline-5-carboxylate. L-Glutamate 5-semialdehyde <=> (S)-1-Pyrroline-5-carboxylate + H2O (R03314). Non-enzymatic.
4) (S)-1-Pyrroline-5-carboxylate => L-Proline. L-Proline + NADP+ <=> (S)-1-Pyrroline-5-carboxylate + NADPH + H+ (R01251, EC 1.5.1.2). Catalysed by pyrroline-5-carboxylate reductase: DA391_04205.

Arginine biosynthesis, ornithine => arginine (module M00844, complete in this genome):
1) Carbamoyl phosphate + L-Ornithine => L-Citrulline. Carbamoyl phosphate + L-Ornithine <=> Orthophosphate + L-Citrulline (R01398, EC 2.1.3.3). Catalysed by ornithine carbamoyltransferase: argF (DA391_19575).
2) L-Citrulline + L-Aspartate => N-(L-Arginino)succinate. ATP + L-Citrulline + L-Aspartate <=> AMP + Diphosphate + N-(L-Arginino)succinate (R01954, EC 6.3.4.5). Catalysed by argininosuccinate synthase: DA391_08290.
3) N-(L-Arginino)succinate => L-Arginine + Fumarate. N-(L-Arginino)succinate <=> Fumarate + L-Arginine (R01086, EC 4.3.2.1). Catalysed by argininosuccinate lyase: DA391_22260.

Cysteine biosynthesis, serine => cysteine (module M00021, complete in this genome):
1) L-Serine => O-Acetyl-L-serine. L-Serine + Acetyl-CoA <=> O-Acetyl-L-serine + CoA (R00586, EC 2.3.1.30). Catalysed by serine O-acetyltransferase: DA391_22445.
2) O-Acetyl-L-serine + Hydrogen sulfide => L-Cysteine. O-Acetyl-L-serine + Hydrogen sulfide <=> L-Cysteine + Acetate (R00897, EC 2.5.1.47). Catalysed by cysteine synthase: DA391_16880.

Cysteine biosynthesis, homocysteine + serine => cysteine (module M00338, complete in this genome):
1) L-Serine + L-Homocysteine => L-Cystathionine. L-Serine + L-Homocysteine <=> L-Cystathionine + H2O (R01290, EC 4.2.1.22). Catalysed by cystathionine beta-synthase: DA391_14720.
2) L-Cystathionine => L-Cysteine. L-Cystathionine + H2O <=> L-Cysteine + Ammonia + 2-Oxobutanoate (R01001, EC 4.4.1.1). Catalysed by cystathionine gamma-lyase: DA391_14725, DA391_18150.

Cysteine biosynthesis, methionine => cysteine (module M00609, partly present):
1) L-Methionine => S-Adenosyl-L-methionine. Orthophosphate + Diphosphate + S-Adenosyl-L-methionine <=> ATP + L-Methionine + H2O (R00177, EC 2.5.1.6). Catalysed by S-adenosylmethionine synthetase: metK (DA391_04275).
2) S-Adenosyl-L-methionine => S-Adenosyl-L-homocysteine. Reaction R10404. No gene is listed for this step.
3) S-Adenosyl-L-homocysteine => S-Ribosyl-L-homocysteine. S-Adenosyl-L-homocysteine + H2O <=> S-Ribosyl-L-homocysteine + Adenine (R00194, EC 3.2.2.9). Catalysed by adenosylhomocysteine nucleosidase: DA391_18330.
4) S-Ribosyl-L-homocysteine => L-Homocysteine. S-Ribosyl-L-homocysteine <=> (S)-4,5-Dihydroxypentane-2,3-dione + L-Homocysteine (R01291, EC 4.4.1.21). Catalysed by S-ribosylhomocysteine lyase: DA391_17560.
5) L-Homocysteine => L-Cystathionine. Reaction R10305. No gene is listed for this step.
6) L-Cystathionine => L-Cysteine. Reaction R01001 (DA391_14725, DA391_18150), as in step 2 of module M00338.

Isoleucine biosynthesis, pyruvate => 2-oxobutanoate (module M00535, partly present):
1) Pyruvate => (R)-2-Methylmalate. Reaction R07399. No gene is listed for this step.
2) (R)-2-Methylmalate => 2-Methylmaleate. (R)-2-Methylmalate <=> 2-Methylmaleate + H2O (R03896, EC 4.2.1.35). Catalysed by 3-isopropylmalate/(R)-2-methylmalate dehydratase large subunit: leuC (DA391_18750); 3-isopropylmalate/(R)-2-methylmalate dehydratase small subunit: leuD (DA391_18755).
3) 2-Methylmaleate => D-erythro-3-Methylmalate. 2-Methylmaleate + H2O <=> D-erythro-3-Methylmalate (R03898, EC 4.2.1.35). Catalysed by 3-isopropylmalate/(R)-2-methylmalate dehydratase large subunit: leuC; 3-isopropylmalate/(R)-2-methylmalate dehydratase small subunit: leuD.
4) D-erythro-3-Methylmalate => 2-Oxobutanoate. 2-Oxobutanoate + CO2 + NADH + H+ <=> D-erythro-3-Methylmalate + NAD+ (R00994, EC 1.1.1.85). Catalysed by 3-isopropylmalate dehydrogenase: leuB (DA391_18745).

Formaldehyde assimilation, ribulose monophosphate pathway (module M00345, partly present):
1) D-Ribulose 5-phosphate + Formaldehyde <=> D-arabino-Hex-3-ulose 6-phosphate. Reaction R05338. No gene is listed for this step.
2) D-arabino-Hex-3-ulose 6-phosphate <=> D-Fructose 6-phosphate. Reaction R05339. No gene is listed for this step.
3) D-Fructose 6-phosphate <=> D-Fructose 1,6-bisphosphate. ATP + D-Fructose 6-phosphate <=> ADP + D-Fructose 1,6-bisphosphate (R00756, EC 2.7.1.11). Catalysed by 6-phosphofructokinase 1: pfkA (DA391_22410).
4) D-Fructose 1,6-bisphosphate <=> D-Glyceraldehyde 3-phosphate. D-Fructose 1,6-bisphosphate <=> Glycerone phosphate + D-Glyceraldehyde 3-phosphate (R01068, EC 4.1.2.13). Catalysed by fructose-bisphosphate aldolase, class II: DA391_04310.

Further reactions:
- N-Acetyl-L-citrulline => L-Citrulline. N-Acetyl-L-citrulline + H2O <=> Acetate + L-Citrulline (R09107, EC 3.5.1.16). Catalysed by acetylornithine deacetylase: DA391_22275.
- L-Threonine => 2-Oxobutanoate. L-Threonine <=> 2-Oxobutanoate + Ammonia (R00996, EC 4.3.1.19). Catalysed by threonine dehydratase: DA391_00040, ilvA (DA391_22085).
- O-Phospho-L-homoserine => L-Threonine. O-Phospho-L-homoserine + H2O <=> L-Threonine + Orthophosphate (R01466, EC 4.2.3.1). Catalysed by threonine synthase: DA391_19040.
- Prephenate => L-Arogenate. Oxaloacetate + L-Arogenate <=> L-Aspartate + Prephenate (R01731, EC 2.6.1.57). Catalysed by aromatic-amino-acid transaminase: DA391_01620.
- L-Arogenate => L-Phenylalanine. L-Arogenate <=> L-Phenylalanine + H2O + CO2 (R00691, EC 4.2.1.51, 4.2.1.91). Catalysed by cyclohexadienyl dehydratase: DA391_17960; chorismate mutase / prephenate dehydratase: pheA.
- D-Ribose 5-phosphate => 5-Phospho-alpha-D-ribose 1-diphosphate. ATP + D-Ribose 5-phosphate <=> AMP + 5-Phospho-alpha-D-ribose 1-diphosphate (R01049, EC 2.7.6.1). Catalysed by ribose-phosphate pyrophosphokinase: DA391_12385.
- 3-Methyl-2-oxobutanoic acid => alpha-Isopropylmalate. alpha-Isopropylmalate + CoA <=> Acetyl-CoA + 3-Methyl-2-oxobutanoic acid + H2O (R01213, EC 2.3.3.13). Catalysed by 2-isopropylmalate synthase: DA391_18740.
- alpha-Isopropylmalate => (2R,3S)-3-Isopropylmalate. (2R,3S)-3-Isopropylmalate <=> alpha-Isopropylmalate (R10170, EC 4.2.1.33). Catalysed by 3-isopropylmalate/(R)-2-methylmalate dehydratase large subunit: leuC; 3-isopropylmalate/(R)-2-methylmalate dehydratase small subunit: leuD.
- (2R,3S)-3-Isopropylmalate => 4-Methyl-2-oxopentanoate. (2R,3S)-3-Isopropylmalate + NAD+ <=> 4-Methyl-2-oxopentanoate + CO2 + NADH + H+ (R10052, EC 1.1.1.85). Catalysed by 3-isopropylmalate dehydrogenase: leuB.
- L-Aspartate <=> Oxaloacetate. L-Aspartate + 2-Oxoglutarate <=> Oxaloacetate + L-Glutamate (R00355, EC 2.6.1.1). Catalysed by aspartate aminotransferase: DA391_14300.
- L-Aspartate => L-Asparagine. ATP + L-Aspartate + Ammonia <=> AMP + Diphosphate + L-Asparagine (R00483, EC 6.3.1.1). Catalysed by aspartate--ammonia ligase: DA391_22930.
- L-Aspartate => L-Asparagine. ATP + L-Aspartate + L-Glutamine + H2O <=> AMP + Diphosphate + L-Asparagine + L-Glutamate (R00578, EC 6.3.5.4). Catalysed by asparagine synthase (glutamine-hydrolysing): asnB (DA391_15800).
- L-Glutamate => L-Glutamine. ATP + L-Glutamate + Ammonia <=> ADP + Orthophosphate + L-Glutamine (R00253, EC 6.3.1.2). Catalysed by glutamine synthetase: glnA (DA391_22775).
- L-Glutamine => L-Glutamate. 2 L-Glutamate + NADP+ <=> L-Glutamine + 2-Oxoglutarate + NADPH + H+ (R00114, EC 1.4.1.13). Catalysed by glutamate synthase (NADPH) large chain: DA391_02200; glutamate synthase (NADPH) small chain: DA391_02195.
- L-Threonine <=> Glycine. L-Threonine <=> Glycine + Acetaldehyde (R00751, EC 4.1.2.48). Catalysed by threonine aldolase: DA391_14565.
- Glycine <=> L-Serine. 5,10-Methylenetetrahydrofolate + Glycine + H2O <=> Tetrahydrofolate + L-Serine (R00945, EC 2.1.2.1). Catalysed by glycine hydroxymethyltransferase: DA391_05640.
- L-Serine => Pyruvate. L-Serine <=> Pyruvate + Ammonia (R00220, EC 4.3.1.17, 4.3.1.19). Catalysed by L-serine dehydratase: DA391_10090, DA391_14710; threonine dehydratase: DA391_00040, ilvA.
- 2-Oxoglutarate <=> L-Glutamate. L-Alanine + 2-Oxoglutarate <=> Pyruvate + L-Glutamate (R00258, EC 2.6.1.2). Catalysed by alanine-synthesizing transaminase: DA391_15340.
- (S)-1-Pyrroline-5-carboxylate => L-Proline. L-Proline + NAD+ <=> (S)-1-Pyrroline-5-carboxylate + NADH + H+ (R01248, EC 1.5.1.2). Catalysed by pyrroline-5-carboxylate reductase: DA391_04205.
- O-Phospho-L-serine => L-Cysteine. O-Phospho-L-serine + Hydrogen sulfide <=> L-Cysteine + Orthophosphate (R07274, EC 2.5.1.47). Catalysed by cysteine synthase: DA391_16880.
- O-Acetyl-L-serine => S-Sulfo-L-cysteine. O-Acetyl-L-serine + Thiosulfate <=> S-Sulfo-L-cysteine + Acetate (R03132, EC 2.5.1.144). Catalysed by S-sulfo-L-cysteine synthase (O-acetyl-L-serine-dependent): cysM (DA391_06360).
- L-Histidinol => L-Histidine. L-Histidinol + 2 NAD+ + H2O <=> L-Histidine + 2 NADH + 2 H+ (R01158, EC 1.1.1.23). Catalysed by histidinol dehydrogenase: hisD.
- L-Leucine <=> 4-Methyl-2-oxopentanoate. L-Leucine + 2-Oxoglutarate <=> 4-Methyl-2-oxopentanoate + L-Glutamate (R01090, EC 2.6.1.42). Catalysed by branched-chain amino acid aminotransferase: DA391_22095.

Modules complete in this genome:
- Valine/isoleucine biosynthesis, pyruvate => valine / 2-oxobutanoate => isoleucine (M00019)
- Serine biosynthesis, glycerate-3P => serine (M00020)
- Cysteine biosynthesis, serine => cysteine (M00021)
- Shikimate pathway, phosphoenolpyruvate + erythrose-4P => chorismate (M00022)
- Tryptophan biosynthesis, chorismate => tryptophan (M00023)
- Phenylalanine biosynthesis, chorismate => phenylpyruvate => phenylalanine (M00024)
- Tyrosine biosynthesis, chorismate => HPP => tyrosine (M00025)
- Histidine biosynthesis, PRPP => histidine (M00026)
- Ornithine biosynthesis, glutamate => ornithine (M00028)
- Cysteine biosynthesis, homocysteine + serine => cysteine (M00338)
- Citrate cycle, first carbon oxidation, oxaloacetate => 2-oxoglutarate (M00010)
- Glycolysis, core module involving three-carbon compounds (M00002)
- PRPP biosynthesis, ribose-5P => PRPP (M00005)
- Pentose phosphate pathway, non-oxidative phase, fructose-6P => ribose-5P (M00007)
- Proline biosynthesis, glutamate => proline (M00015)
- Lysine biosynthesis, succinyl-DAP pathway, aspartate => lysine (M00016)
- Methionine biosynthesis, aspartate => homoserine => methionine (M00017)
- Threonine biosynthesis, aspartate => homoserine => threonine (M00018)
- Isoleucine biosynthesis, threonine => 2-oxobutanoate => isoleucine (M00570)
- Leucine biosynthesis, 2-oxoisovalerate => 2-oxoisocaproate (M00432)
- Arginine biosynthesis, ornithine => arginine (M00844)
